One subsystem of AGORA2 Curtobacterium flaccumfaciens UCD AKU, a genome-scale metabolic model of Curtobacterium flaccumfaciens UCD AKU, version 2.01: 13 reactions and 17 genes.

1. aldehyde dehydrogenase (aminoacetaldehyde, nad[c]), EC 1.2.1.3
   Aminoacetaldehyde + H2O + NAD+ <-> Glycine + 2 H+ + NADH  (cytosol)
   Genes: g.31863.CDS.723 or g.31863.CDS.838

2. Acetyl-CoA:carbon-dioxide ligase (ADP-forming), EC 6.4.1.2
   Acetyl-CoA + Carboxybiotin-carboxyl-carrier protein -> Holocarboxylase (biotin covalent bound to Lys residue of apoC) + Malonyl-CoA  (cytosol)
   Genes: g.31863.CDS.1162 and g.31863.CDS.1162

3. 2-Oxogluterate synthase, EC 1.2.4.2, 1.8.1.4, 2.3.1.61
   CO2 + NADH + Succinyl-CoA -> 2-Oxoglutarate + CoA + NAD+  (cytosol)
   Genes: 1292022.3.peg.1203

4. alcohol dehydrogenase (glycerol), EC 1.1.1.1
   D-Glyceraldehyde + H+ + NADH <-> Glycerol + NAD+  (cytosol)
   Genes: g.31863.CDS.615 or g.31863.CDS.947 or g.31863.CDS.2308 or g.31863.CDS.116

5. Dihydroxyacetone phosphotransferase, EC 2.7.1.121
   glycerone + Phosphoenolpyruvate -> Dihydroxyacetone phosphate + Pyruvate  (cytosol)
   Genes: g.31863.CDS.530 or g.31863.CDS.530 or g.31863.CDS.352 or g.31863.CDS.398

6. pyruvate oxidase, EC 1.2.2.2
   H2O + Pyruvate + Ubiquinone-8 -> Acetate + CO2 + Ubiquinol-8  (cytosol)
   Genes: g.31863.CDS.902

7. acetate kinase, EC 2.7.2.1
   Acetate + ATP <-> Acetyl phosphate + ADP  (cytosol)
   Genes: g.31863.CDS.954

8. phosphotransacetylase, EC 2.3.1.8
   Acetyl-CoA + phosphate <-> Acetyl phosphate + CoA  (cytosol)
   Genes: g.31863.CDS.1054

9. S lactate acetaldehyde lyase formate forming
   L-lactate -> Acetaldehyde + Formate  (cytosol)
   Genes: g.31863.CDS.470

10. L-Lactate dehydrogenase, irreversible
   2 Ferricytochrome c + L-lactate -> 2 Ferrocytochrome C + 2 H+ + Pyruvate  (cytosol)
   Genes: g.31863.CDS.1329

11. L-Lactate dehydrogenase (ubiquinone), EC 1.1.2.3
   L-lactate + Ubiquinone-8 -> Pyruvate + Ubiquinol-8  (cytosol)
   Genes: g.31863.CDS.1329

12. L-Lactate dehydrogenase (menaquinone), EC 1.1.2.3
   L-lactate + Menaquinone 8 -> Menaquinol 8 + Pyruvate  (cytosol)
   Genes: g.31863.CDS.1329

13. phosphoenolpyruvate carboxylase, EC 4.1.1.31
   CO2 + H2O + Phosphoenolpyruvate -> H+ + Oxaloacetate + phosphate  (cytosol)
   Genes: g.31863.CDS.3310

Subsystem: Pyruvate metabolism